pyruvate decarboxylation to acetyl CoA in Bifidobacterium adolescentis
Subsystem of protein (wtscott31/megasphaera-mjr8396c-gem), a genome-scale metabolic model of Bifidobacterium adolescentis. It holds 8 reactions and 2 genes.

1. pyruvate:thiamin diphosphate acetaldehydetransferase (decarboxylating) (rxn00011_c0), EC 2.2.1.6
   H+ + Pyruvate + TPP => CO2 + 2-Hydroxyethyl-ThPP  (cytosol)
   Genes: WP_148304126.1
   KEGG R00014; MetaNetX MNXR102428

2. pyruvate:NAD+ 2-oxidoreductase (CoA-acetylating) (rxn00154_c0), EC 1.8.1.4
   Pyruvate + NAD + CoA => CO2 + NADH + Acetyl-CoA  (cytosol)
   Genes: WP_033499877.1
   KEGG R00209; MetaNetX MNXR102425

3. glycine synthase (rxn00908_c0), EC 1.8.1.4
   NAD + Glycine + Tetrahydrofolate => CO2 + NADH + NH3 + 5-10-Methylenetetrahydrofolate  (cytosol)
   Genes: WP_033499877.1
   KEGG R01221; MetaNetX MNXR100330

4. Dihydrolipoamide:NAD+ oxidoreductase (rxn01241_c0), EC 1.8.1.4
   NAD + Dihydrolipoamide <=> H+ + NADH + Lipoamide  (cytosol)
   Genes: WP_033499877.1
   KEGG R01698; MetaNetX MNXR100066

5. 2-oxoadipate dehydrogenase complex (rxn01418_c0), EC 1.8.1.4
   H+ + NAD + CoA + 2-Oxoadipate => CO2 + NADH + Glutaryl-CoA  (cytosol)
   Genes: WP_033499877.1
   KEGG R01933; MetaNetX MNXR94818

6. dihydrolipoylprotein:NAD+ oxidoreductase (rxn06493_c0), EC 1.8.1.4
   NAD + Dihydrolipolprotein <=> H+ + NADH + Lipoylprotein  (cytosol)
   Genes: WP_033499877.1
   KEGG R03815; MetaNetX MNXR100069

7. 2-Oxoglutarate dehydrogenase complex (rxn08094_c0), EC 1.8.1.4
   NAD + 2-Oxoglutarate + CoA => CO2 + NADH + Succinyl-CoA  (cytosol)
   Genes: WP_033499877.1
   KEGG R08549; MetaNetX MNXR95655

8. enzyme N6-(dihydrolipoyl)lysine:NAD+ oxidoreductase (rxn15694_c0), EC 1.8.1.4
   NAD + Dihydrolipoamide-E <=> H+ + NADH + Enzyme N6-(lipoyl)lysine  (cytosol)
   Genes: WP_033499877.1

Genes: WP_148304126.1, WP_033499877.1